Cardiolipin Biosynthesis CL(16:1(9Z)/16:1(9Z)/18:1(9Z)/14:0) (SMP0669291)

Organism: Escherichia coli (strain ATCC 8739 / DSM 1576 / Crooks)
Category: Metabolite Pathway / Metabolic
Propagated by homology from SMP0641480

Description
Phospholipids are membrane components in E. coli. The major phospholipids of E. coli are phosphatidylethanolamine, phosphatidylglycerol, and cardiolipin. All phospholipids contain sn-glycerol-3-phosphate esterified with fatty acids at the sn-1 and sn-2 positions. The reaction starts from a glycerone phosphate (dihydroxyacetone phosphate) produced in glycolysis. The glycerone phosphate is transformed into an sn-glycerol 3-phosphate (glycerol 3 phosphate) by NADPH-driven glycerol-3-phosphate dehydrogenase. sn-Glycerol 3-phosphate is transformed to a 1-acyl-sn-glycerol 3-phosphate (lysophosphatidic acid). This can be achieved by an sn-glycerol-3-phosphate acyltransferase that interacts either with a long-chain acyl-CoA or with an acyl-[acp]. The 1-acyl-sn-glycerol 3-phosphate is transformed into a 1,2-diacyl-sn-glycerol 3-phosphate (phosphatidic acid) through a 1-acylglycerol-3-phosphate O-acyltransferase. This compound is then converted into a CPD-diacylglycerol through a CTP phosphatidate cytididyltransferase. CPD-diacylglycerol can be transformed either into an L-1-phosphatidylserine or an L-1-phosphatidylglycerol-phosphate through a phosphatidylserine synthase or a phosphatidylglycerophosphate synthase, respectively. The L-1-phosphatidylserine transforms into L-1-phosphatidylethanolamine through a phosphatidylserine decarboxylase. On the other hand, L-1-phosphatidylglycerol-phosphate gets transformed into an L-1-phosphatidyl-glycerol through a phosphatidylglycerophosphatase. These 2 products combine to produce a cardiolipin and an ethanolamine. The L-1 phosphatidyl-glycerol can also interact with cardiolipin synthase resulting in a glycerol and a cardiolipin.

References
PMID 8041620, PMID 9278503, PMID 16738553, PMID 10074094, PMID 6251087, PMID 6997313, PMID 1557036, PMID 2995358, PMID 2002065, PMID 9205837, PMID 3042771, PMID 7610040, PMID 2846511, PMID 8940025, PMID 9097039, PMID 2846510, PMID 8905232